One subsystem of 657310.3 (emmamglass/PATHGENN), a genome-scale metabolic model of Enterococcus faecalis: 3 reactions and 6 genes.
The model file names no subsystems; reactions are grouped by the subsystem or pathway that their identifiers have in BiGG, VMH, KEGG or MetaCyc, so a group may be only a fragment of its pathway.
Gene identifiers with a prefix, such as efi:OG1RF_11888, appear to be sequence matches in KEGG and can belong to other species.

reaction | equation | compartment | EC | gene rule | PMID
Pyruvic Carboxylase | ATP + Pyruvate + H2CO3 => ADP + Phosphate + Oxaloacetate + H+ | cytosol | 6.4.1.1 | efi:OG1RF_11888 or efl:EF62_2675 | -
Complex_II | Q + Succinate <=> QH2 + Fumarate | cytosol | 1.3.5.1 | efa:EF2556 or lay:LAB52_04515 or lpd:AYR62_15150 | -
Succinate Thiokinase | ATP + CoA + Succinate <=> ADP + Phosphate + Succinyl-CoA | cytosol | 6.2.1.5 | asc:ASAC_1072 | -

Genes: efi:OG1RF_11888, efl:EF62_2675, efa:EF2556, lay:LAB52_04515, lpd:AYR62_15150, asc:ASAC_1072

Subsystem: Citrate cycle (TCA cycle)